2702.437 (emmamglass/bacterialvaginosis_interactions): Aminobenzoate degradation
Organism: Gardnerella vaginalis
4 reactions and 4 genes.
The model file names no subsystems; reactions are grouped by the subsystem or pathway that their identifiers have in BiGG, VMH, KEGG or MetaCyc, so a group may be only a fragment of its pathway.
The model names genes by KEGG entries, such as phr:C6569_00880. These are probably homologs, not this organism's own genes.

1. nitrosobenzene:NADP+ oxidoreductase (rxn31962_c), EC 1.7.1.-
   Nitrobenzol + NADPH + H+ <-> Nitrosobenzene + H2O + NADP  (cytosol)
   Genes: ag:AAK26512

2. hydroxylaminobenzene:NADP+ oxidoreductase (rxn32220_c), EC 1.7.1.-
   NADPH + H+ + Nitrosobenzene <-> N-Hydroxyarylamine + NADP  (cytosol)
   Genes: ag:AAK26512

3. vanillin:NAD oxidoreductase (rxn03969_c), EC 1.2.1.67
   Vanillin + H2O + NAD <-> Vanillate + NADH + 2 H+  (cytosol)
   Genes: phr:C6569_00880

4. Acylamide aminohydrolase (rxn03869_c), EC 3.5.1.4
   Benzamide + H2O -> Benzoate + NH3  (cytosol)
   Genes: lagg:B0E33_10030 or vei:Veis_0353